Model Exported from COBRA Toolbox (qLSLab/integrate): Glutathione metabolism
Organism: an organism or community that the file does not name
4 reactions and 7 genes.
The model file names no subsystems; reactions are grouped by the subsystem or pathway that their identifiers have in BiGG, VMH, KEGG or MetaCyc, so a group may be only a fragment of its pathway.

1. GPcit, EC 1.11.1.9
   H2O2c + 2 GSHc -> 2 H2Oc + GSSGc  (cytoplasm)
   Genes: HGNC:9352 or HGNC:4556 or HGNC:9353 or HGNC:4554 or HGNC:4553

2. cGSRnadh, EC 1.8.1.7
   NADHc + Hc + GSSGc -> NADc + 2 GSHc  (cytoplasm)
   Genes: HGNC:4623

3. GPmit, EC 1.11.1.9
   H2O2m + 2 GSHm -> 2 H2Om + GSSGm  (mitochondrion)
   Genes: HGNC:9354 or HGNC:4556 or HGNC:4553

4. mGSRnadh, EC 1.8.1.7
   NADHm + Hm + GSSGm -> NADm + 2 GSHm  (mitochondrion)
   Genes: HGNC:4623

Genes: HGNC:9352, HGNC:4556, HGNC:9353, HGNC:4554, HGNC:4553, HGNC:9354, HGNC:4623